Cysteine and methionine metabolism in Bifidobacterium longum NCC2705
Subsystem of Bifidobacterium_longum_NCC2705_SEED_model (dengxiao01/model_contorl), a genome-scale metabolic model of Bifidobacterium longum NCC2705. It holds 6 reactions and 5 genes.
The model file names no subsystems; reactions are grouped by the subsystem or pathway that their identifiers have in BiGG, VMH, KEGG or MetaCyc, so a group may be only a fragment of its pathway.

reaction | equation | compartment | EC | gene rule | PMID
mnxr104384c3 | O-succinyl-L-homoserine + H2O => 2-oxobutanoate + H(+) + succinate + NH4(+) | cytoplasm | 2.5.1.48, 4.2.99.9, 4.3.1.- | peg.1091 | -
mnxr145593c3 | L-methionine S-oxide + Thioredoxin <=> trdox + L-methionine + H2O | cytoplasm | 1.8.4.13, 1.8.4.14, 1.8.4.5 | peg.523 | -
mnxr152914c3 | thiosulfate + O-acetyl-L-homoserine + Thioredoxin <=> L-homocysteine + acetate + sulfite + trdox | cytoplasm | - | peg.81 and peg.876 | -
mnxr134353c3 | H(+) + acetate + D-cystathionine <=> L-cysteine + O-acetyl-L-homoserine | cytoplasm | 2.5.1.48 | peg.1091 | -
mnxr152924c3 | hydrogen sulfide + O-acetyl-L-homoserine => L-homocysteine + acetate | cytoplasm | 2.5.1.49, 4.2.99.10 | peg.81 and peg.876 | -
mnxr152916c3 | S-adenosyl-L-homocysteine + H2O <=> adenine + S-(5-deoxy-beta-D-ribos-5-yl)-L-homocysteine | cytoplasm | 3.2.2.9 | peg.291 | -

Genes: peg.1091, peg.523, peg.81, peg.876, peg.291